pyrimidine deoxyribonucleotides de novo biosynthesis III in an organism or community that the file does not name
Subsystem of GCA_006742065.1 (dienerlab/2026_strain_course), a genome-scale metabolic model of an organism or community that the file does not name. It holds 51 reactions and 22 genes.

1. ATP phosphohydrolase (protein-secreting), EC 7.1.2.2
   H2O + ATP => Phosphate + H+ + ADP  (cytosol)
   Genes: AP019716_1_1082 or AP019716_1_420 or AP019716_1_1766 or AP019716_1_2068 or AP019716_1_2132 or AP019716_1_2152 or AP019716_1_2362 or AP019716_1_2780 or AP019716_1_2975 or AP019716_1_3200 or AP019716_1_736 or AP019717_1_501 or AP019717_1_607 or AP019717_1_76 or AP019717_1_78
   KEGG R00086; MetaNetX MNXR96131

2. NAD+ phosphohydrolase, EC 3.6.1.23, 3.6.1.9
   H2O + NAD => 2 H+ + AMP + Nicotinamide ribonucleotide  (cytosol)
   Genes: AP019716_1_471 or AP019716_1_582
   KEGG R00103; MetaNetX MNXR101861

3. ATP:2'-deoxy-5-hydroxymethylcytidine-5'-diphosphate phosphotransferase, EC 2.7.4.6
   ATP + 2'-Deoxy-5-hydroxymethylcytidine-5'-diphosphate <=> ADP + 2'-Deoxy-5-hydroxymethylcytidine-5'-triphosphate  (cytosol)
   Genes: AP019716_1_193
   KEGG R00139; MetaNetX MNXR106405

4. ATP:5-hydroxymethyldeoxycytidylate phosphotransferase, EC 2.7.4.12, 2.7.4.13, 2.7.4.9
   ADP + 2'-Deoxy-5-hydroxymethylcytidine-5'-diphosphate <=> H+ + ATP + 5-Hydroxymethyldeoxycytidylate  (cytosol)
   Genes: AP019716_1_131
   KEGG R00140; MetaNetX MNXR106406

5. ATP:UDP phosphotransferase, EC 2.7.4.6
   ATP + UDP <=> ADP + UTP  (cytosol)
   Genes: AP019716_1_193
   KEGG R00156; MetaNetX MNXR101935

6. UTP phosphohydrolase, EC 3.6.1.15
   H2O + UTP => Phosphate + H+ + UDP  (cytosol)
   KEGG R00159; MetaNetX MNXR101933

7. Uridine triphosphate pyrophosphohydrolase, EC 3.6.1.23, 3.6.1.9
   H2O + UTP => PPi + 2 H+ + UMP  (cytosol)
   Genes: AP019716_1_471 or AP019716_1_582
   KEGG R00662; MetaNetX MNXR102055

8. FAD nucleotidohydrolase, EC 3.6.1.23, 3.6.1.9
   H2O + FAD => 2 H+ + AMP + FMN  (cytosol)
   Genes: AP019716_1_471 or AP019716_1_582
   KEGG R00160; MetaNetX MNXR99209

9. UDP-glucose glucophosphohydrolase, EC 3.6.1.23, 3.6.1.9
   H2O + UDP-glucose => 2 H+ + UMP + Glucose-1-phosphate  (cytosol)
   Genes: AP019716_1_471 or AP019716_1_582
   MetaNetX MNXR105070

10. ATP:GDP phosphotransferase, EC 2.7.4.6
   ATP + GDP <=> ADP + GTP  (cytosol)
   Genes: AP019716_1_193
   KEGG R00330; MetaNetX MNXR96119

11. GTP phosphohydrolase (vesicle-releasing), EC 3.6.1.15
   H2O + GTP => Phosphate + H+ + GDP  (cytosol)
   KEGG R00335; MetaNetX MNXR102043

12. GTP diphosphohydrolase (diphosphate-forming), EC 3.6.1.23, 3.6.1.9
   H2O + GTP => PPi + 2 H+ + GMP  (cytosol)
   Genes: AP019716_1_471 or AP019716_1_582
   KEGG R00426; MetaNetX MNXR102052

13. 3'-phosphoadenylyl-sulfate sulfohydrolase, EC 3.6.1.23, 3.6.1.9
   H2O + 3-phosphoadenylylsulfate => 2 H+ + Adenosine 3-5-bisphosphate + Sulfate  (cytosol)
   Genes: AP019716_1_471 or AP019716_1_582
   KEGG R00507; MetaNetX MNXR102378

14. Thiamin diphosphate phosphohydrolase, EC 3.6.1.15
   H2O + TPP => Phosphate + 2 H+ + Thiamine phosphate  (cytosol)
   KEGG R00615; MetaNetX MNXR104756

15. ATP:dTMP phosphotransferase, EC 2.7.4.12, 2.7.4.13, 2.7.4.9
   H+ + ATP + dTMP <=> ADP + dTDP  (cytosol)
   Genes: AP019716_1_131
   KEGG R02094; MetaNetX MNXR97804

16. ATP:dTDP phosphotransferase, EC 2.7.4.6
   ATP + dTDP <=> ADP + TTP  (cytosol)
   Genes: AP019716_1_193
   KEGG R02093; MetaNetX MNXR101937

17. NUCLEOSIDE-TRIPHOSPHATASE-RXN, EC 3.6.1.15
   H2O + TTP => Phosphate + H+ + dTDP  (cytosol)

18. XTP pyrophosphohydrolase, EC 3.6.1.23, 3.6.1.9
   H2O + XTP => PPi + 2 H+ + XMP  (cytosol)
   Genes: AP019716_1_471 or AP019716_1_582
   KEGG R02720; MetaNetX MNXR102051

19. Deamino-NAD+ nucleotidohydrolase, EC 3.6.1.23, 3.6.1.9
   H2O + Deamido-NAD => 2 H+ + AMP + Nicotinate ribonucleotide  (cytosol)
   Genes: AP019716_1_471 or AP019716_1_582
   KEGG R03004; MetaNetX MNXR97624

20. Dephospho-CoA nucleotidohydrolase, EC 3.6.1.23, 3.6.1.9
   H2O + Dephospho-CoA => 2 H+ + AMP + Phosphopantetheine  (cytosol)
   Genes: AP019716_1_471 or AP019716_1_582
   KEGG R03036; MetaNetX MNXR97763

21. Dinucleotide nucleotidohydrolase, EC 3.6.1.23, 3.6.1.9
   H2O + Dinucleotide => 2 Mononucleotide  (cytosol)
   Genes: AP019716_1_471 or AP019716_1_582
   KEGG R00056; MetaNetX MNXR106363

22. ATP:deoxynucleoside-phosphate phosphotransferase, EC 2.7.4.12, 2.7.4.13, 2.7.4.9
   ATP + Deoxynucleoside phosphate <=> ADP + Deoxynucleoside diphosphate  (cytosol)
   Genes: AP019716_1_131 or AP019716_1_1911

23. nucleoside-triphosphatase (XTP), EC 3.6.1.15
   H2O + XTP => Phosphate + H+ + XDP  (cytosol)
   MetaNetX MNXR102041

24. inosine triphosphate pyrophosphatase, EC 3.6.1.23, 3.6.1.9
   H2O + 6-Thioinosine-5'-triphosphate => PPi + H+ + 6-Thioinosine 5'-monophosphate  (cytosol)
   Genes: AP019716_1_471 or AP019716_1_582
   KEGG R08243; MetaNetX MNXR111800

25. ATP:nucleoside-diphosphate phosphotransferase, EC 2.7.4.6
   ATP + NDP <=> ADP + NTP  (cytosol)
   Genes: AP019716_1_193
   KEGG R00331; MetaNetX MNXR106478

26. NTP phosphohydrolase, EC 3.6.1.15
   H2O + NTP => Phosphate + H+ + NDP  (cytosol)
   KEGG R02319; MetaNetX MNXR107440

27. CTP phosphohydrolase, EC 3.6.1.15
   H2O + CTP => Phosphate + H+ + CDP  (cytosol)
   KEGG R00569; MetaNetX MNXR102045

28. ATP:CDP phosphotransferase, EC 2.7.4.6
   ATP + CDP <=> ADP + CTP  (cytosol)
   Genes: AP019716_1_193
   KEGG R00570; MetaNetX MNXR101936

29. 2'-Deoxycytidine diphosphate:oxidized-thioredoxin 2'-oxidoreductase, EC 1.17.4.1
   CDP + trdrd => H2O + dCDP + trdox  (cytosol)
   Genes: AP019716_1_216 and AP019716_1_217
   KEGG R02024; MetaNetX MNXR104064

30. ATP:dCDP phosphotransferase, EC 2.7.4.6
   ATP + dCDP <=> ADP + dCTP  (cytosol)
   Genes: AP019716_1_193
   KEGG R02326; MetaNetX MNXR101939

31. nucleoside triphosphate phosphohydrolase, EC 3.6.1.15
   H2O + dCTP => Phosphate + H+ + dCDP  (cytosol)
   MetaNetX MNXR102046

32. 2'-Deoxyribonucleoside diphosphate:oxidized-thioredoxin 2'-oxidoreductase, EC 1.17.4.1
   H2O + trdox + 2'-Deoxyribonucleoside diphosphate <=> trdrd + Ribonucleoside diphosphate  (cytosol)
   Genes: AP019716_1_216 and AP019716_1_217
   KEGG R04294; MetaNetX MNXR108790

33. 2'-Deoxyadenosine 5'-diphosphate:oxidized-thioredoxin 2'-oxidoreductase, EC 1.17.4.1
   ADP + trdrd => H2O + dADP + trdox  (cytosol)
   Genes: AP019716_1_216 and AP019716_1_217
   KEGG R02017; MetaNetX MNXR104060

34. ATP:dADP phosphotransferase, EC 2.7.4.6
   ATP + dADP <=> ADP + dATP  (cytosol)
   Genes: AP019716_1_193
   KEGG R01137; MetaNetX MNXR101940

35. nucleoside triphosphate phosphohydrolase, EC 3.6.1.15
   H2O + dATP => Phosphate + H+ + dADP  (cytosol)
   MetaNetX MNXR102042

36. 2'-Deoxyguanosine 5'-diphosphate:oxidized-thioredoxin 2'-oxidoreductase, EC 1.17.4.1
   GDP + trdrd => H2O + dGDP + trdox  (cytosol)
   Genes: AP019716_1_216 and AP019716_1_217
   KEGG R02019; MetaNetX MNXR104062

37. ATP:dGDP phosphotransferase, EC 2.7.4.6
   ATP + dGDP <=> ADP + dGTP  (cytosol)
   Genes: AP019716_1_193
   KEGG R01857; MetaNetX MNXR96118

38. 2'-Deoxyguanosine 5'-triphosphate diphosphohydrolase, EC 3.6.1.23, 3.6.1.9
   H2O + dGTP => PPi + 2 H+ + dGMP  (cytosol)
   Genes: AP019716_1_471 or AP019716_1_582
   KEGG R01855; MetaNetX MNXR102049

39. ATP:(d)GMP phosphotransferase, EC 2.7.4.12, 2.7.4.13, 2.7.4.9
   H+ + ATP + dGMP <=> ADP + dGDP  (cytosol)
   Genes: AP019716_1_131
   KEGG R02090; MetaNetX MNXR97320

40. nucleoside triphosphate phosphohydrolase, EC 3.6.1.15
   H2O + dGTP => Phosphate + H+ + dGDP  (cytosol)
   MetaNetX MNXR102044

41. 2'-Deoxyuridine 5'-diphosphate:oxidized-thioredoxin 2'-oxidoreductase, EC 1.17.4.1
   UDP + trdrd => H2O + dUDP + trdox  (cytosol)
   Genes: AP019716_1_216 and AP019716_1_217
   KEGG R02018; MetaNetX MNXR104066

42. ATP:dUMP phosphotransferase, EC 2.7.4.12, 2.7.4.13, 2.7.4.9
   H+ + ATP + dUMP <=> ADP + dUDP  (cytosol)
   Genes: AP019716_1_131
   KEGG R02098; MetaNetX MNXR105160

43. ATP:dUDP phosphotransferase, EC 2.7.4.6
   ATP + dUDP <=> ADP + dUTP  (cytosol)
   Genes: AP019716_1_193
   KEGG R02331; MetaNetX MNXR101938

44. dUTP nucleotidohydrolase, EC 3.6.1.23, 3.6.1.9
   H2O + dUTP => PPi + 2 H+ + dUMP  (cytosol)
   Genes: AP019716_1_471 or AP019716_1_582
   KEGG R02100; MetaNetX MNXR97822

45. dUTP nucleotidohydrolase, EC 3.6.1.15
   H2O + dUTP => Phosphate + H+ + dUDP  (cytosol)
   KEGG R02330; MetaNetX MNXR102047

46. ITP phosphohydrolase, EC 3.6.1.15
   H2O + ITP => Phosphate + H+ + IDP  (cytosol)
   KEGG R00719; MetaNetX MNXR100892

47. ATP:IDP phosphotransferase, EC 2.7.4.6
   ATP + IDP <=> ADP + ITP  (cytosol)
   Genes: AP019716_1_193
   KEGG R00722; MetaNetX MNXR101941

48. Inosine 5'-triphosphate pyrophosphohydrolase, EC 3.6.1.23, 3.6.1.9
   H2O + ITP => PPi + 2 H+ + IMP  (cytosol)
   Genes: AP019716_1_471 or AP019716_1_582
   KEGG R00720; MetaNetX MNXR102056

49. ATP:dIDP phosphotransferase, EC 2.7.4.6
   ATP + dIDP <=> ADP + dITP  (cytosol)
   Genes: AP019716_1_193
   KEGG R03530; MetaNetX MNXR101934

50. 2'-Deoxyinosine-5'-triphosphate pyrophosphohydrolase, EC 3.6.1.23, 3.6.1.9
   H2O + dITP => PPi + 2 H+ + dIMP  (cytosol)
   Genes: AP019716_1_471 or AP019716_1_582
   KEGG R03531; MetaNetX MNXR102050

51. nucleoside-triphosphatase (dITP), EC 3.6.1.15
   H2O + dITP => Phosphate + H+ + dIDP  (cytosol)